Lipopolysaccharide biosynthesis in Klebsiella pneumoniae 500 1420
Subsystem of AGORA2 Klebsiella pneumoniae 500 1420, a genome-scale metabolic model of Klebsiella pneumoniae 500 1420, version 2.01. It holds 30 reactions and 31 genes.
Reactions are grouped by the subsystem they have in other AGORA2 strains.

1. 3-deoxy-D-manno-octulosonic-acid 8-phosphate synthease, reversible, EC 2.5.1.55
   D-Arabinose 5-phosphate + H2O + Phosphoenolpyruvate <=> 3-Deoxy-D-manno-octulosonate 8-phosphate + phosphate  (cytoplasm)
   Genes: J052_RS10080

2. 3-deoxy-manno-octulosonate-8-phosphatase, EC 3.1.3.45
   H2O + 3-Deoxy-D-manno-octulosonate 8-phosphate => 3-Deoxy-D-manno-2-octulosonate + phosphate  (cytoplasm)
   Genes: WP_002918405.1 or J052_RS02670

3. 3-deoxy-manno-octulosonate cytidylyltransferase, EC 2.7.7.38
   CTP + 3-Deoxy-D-manno-2-octulosonate => CMP-3-deoxy-D-manno-octulosonate + Diphosphate  (cytoplasm)
   Genes: J052_RS17075 or WP_002898180.1 or J052_RS21730 or WP_002889318.1

4. 3-deoxy-D-manno-octulosonic acid transferase, EC 2.4.99.13
   CMP-3-deoxy-D-manno-octulosonate + KDO-lipid IV(A) <=> CMP + H+ + KDO(2)-lipid IV(A)  (cytoplasm)

5. Endotoxin Synthesis (lauroyl transferase), EC 2.3.1.-
   Dodecanoyl-ACP (n-C12:0ACP) + KDO(2)-lipid IV(A) => acyl carrier protein + KDO(2)-lipid IV(A) with laurate  (cytoplasm)
   Genes: J052_RS09320 or WP_002892400.1 or WP_004150825.1 or J052_RS16250 or J052_RS19740 or J052_RS15760

6. Endotoxin Synthesis (myristoyl transferase), EC 2.3.1.-
   KDO(2)-lipid IV(A) with laurate + Myristoyl-ACP (n-C14:0ACP) => acyl carrier protein + KDO(2)-lipid (A)  (cytoplasm)
   Genes: WP_002911442.1

7. heptosyltransferase I (LPS core synthesis), EC 2.4.1.-
   ADP-L-glycero-D-manno-heptose + KDO(2)-lipid (A) => ADP + H+ + heptosyl-kdo2-lipidA  (cytoplasm)
   Genes: J052_RS00750

8. heptosyltransferase II (LPS core synthesis), EC 2.4.1.-
   ADP-L-glycero-D-manno-heptose + heptosyl-kdo2-lipidA => ADP + H+ + heptosyl-heptosyl-kdo2-lipidA  (cytoplasm)
   Genes: J052_RS00755

9. LPS heptose kinase I (LPS core synthesis), EC 2.7.1.166
   ATP + heptosyl-heptosyl-kdo2-lipidA => ADP + H+ + phospho-heptosyl-heptosyl-kdo2-lipidA  (cytoplasm)

10. heptosyltransferase III (LPS core synthesis), EC 2.4.1.-
   ADP-L-glycero-D-manno-heptose + phospho-heptosyl-heptosyl-kdo2-lipidA => ADP + H+ + heptosyl-phospho-heptosyl-heptosyl-kdo2-lipidA  (cytoplasm)
   Genes: J052_RS00725

11. LPS heptose kinase II (LPS core synthesis), EC 2.7.1.167
   ATP + heptosyl-phospho-heptosyl-heptosyl-kdo2-lipidA => ADP + H+ + phospho-heptosyl-phospho-heptosyl-heptosyl-kdo2-lipidA  (cytoplasm)

12. 3-deoxy-D-manno-octulosonic acid transferase III (LPS core biosynthesis), EC 2.4.99.12
   CMP-3-deoxy-D-manno-octulosonate + phospho-heptosyl-phospho-heptosyl-heptosyl-kdo2-lipidA => CMP + H+ + kdo-phospho-heptosyl-phospho-heptosyl-heptosyl-kdo2-lipidA  (cytoplasm)
   Genes: J052_RS00745

13. rhamnosyltransferase I (LPS core biosynthesis), EC 2.4.1.-
   dTDP-L-rhamnose + kdo-phospho-heptosyl-phospho-heptosyl-heptosyl-kdo2-lipidA => dTDP + H+ + inner core oligosaccharide lipid A (E coli)  (cytoplasm)

14. glucosyltransferase I (LPS core synthesis), EC 2.4.1.-
   inner core oligosaccharide lipid A (E coli) + UDPglucose => glucosyl-inner core oligosaccharide lipid A + H+ + UDP  (cytoplasm)
   Genes: J052_RS00720

15. galactosyltransferase I (LPS core synthesis), EC 2.4.1.-
   glucosyl-inner core oligosaccharide lipid A + UDPglucose => galactosyl-glucosyl-inner core oligosaccharide lipid A + H+ + UDP  (cytoplasm)

16. glucosyltransferase II (LPS core synthesis), EC 2.4.1.-
   galactosyl-glucosyl-inner core oligosaccharide lipid A + UDPglucose => glucosyl-galactosyl-glucosyl-inner core oligosaccharide lipid A + H+ + UDP  (cytoplasm)

17. glucosyltransferase III (LPS core synthesis), EC 2.4.1.-
   glucosyl-galactosyl-glucosyl-inner core oligosaccharide lipid A + UDPglucose => glucosyl-glucosyl-galactosyl-glucosyl-inner core oligosaccharide lipid A + H+ + UDP  (cytoplasm)

18. heptosyltransferase IV (LPS core synthesis), EC 2.4.1.56
   ADP-L-glycero-D-manno-heptose + glucosyl-glucosyl-galactosyl-glucosyl-inner core oligosaccharide lipid A => ADP + core oligosaccharide lipid A + H+  (cytoplasm)

19. 3-deoxy-D-manno-octulosonic acid transferase, EC 2.4.99.12
   CMP-3-deoxy-D-manno-octulosonate + 2,3,23-Tetrakis(beta-hydroxymyristoyl)-D-glucosaminyl-1,6-beta-D-glucosamine 1,4-bisphosphate => CMP + H+ + KDO-lipid IV(A)  (cytoplasm)

20. sedoheptulose 7-phosphate isomerase (reversible), EC 5.3.1.-
   Sedoheptulose 7-phosphate <=> D-Glycero-D-manno-heptose 7-phosphate  (cytoplasm)

21. D-glycero-D-manno-heptose 7-phosphate kinase, EC 2.7.1.167, 2.7.7.70
   ATP + D-Glycero-D-manno-heptose 7-phosphate => ADP + D-Glycero-D-manno-heptose 1,7-bisphosphate + H+  (cytoplasm)

22. D-glycero-D-manno-heptose 1,7-bisphosphate phosphatase, EC 3.1.3.82, 3.1.3.83
   D-Glycero-D-manno-heptose 1,7-bisphosphate + H2O => D-Glycero-D-manno-heptose 1-phosphate + phosphate  (cytoplasm)
   Genes: J052_RS21600 or WP_002911505.1

23. D-glycero-D-manno-hepose 1-phosphate adenyltransferase, EC 2.7.1.167, 2.7.7.70
   ATP + D-Glycero-D-manno-heptose 1-phosphate + H+ => ADP-D-glycero-D-manno-heptose + Diphosphate  (cytoplasm)

24. ADP-D-glycero-D-manno-heptose epimerase, EC 5.1.3.20
   ADP-D-glycero-D-manno-heptose => ADP-L-glycero-D-manno-heptose  (cytoplasm)
   Genes: J052_RS00760

25. dTDP-4-dehydrorhamnose reductase, reversible, EC 1.1.1.133
   dTDP-4-dehydro-6-deoxy-L-mannose(2-) + H+ + NADPH <=> dTDP-L-rhamnose + NADP+  (cytoplasm)

26. UDP-3-O-acetylglucosamine deacetylase, EC 3.5.1.108
   H2O + UDP-3-O-(3-hydroxytetradecanoyl)-N-acetylglucosamine => Acetate + UDP-3-O-(3-hydroxytetradecanoyl)-D-glucosamine  (cytoplasm)
   Genes: J052_RS22225 or WP_002888632.1

27. UDP-3-O-(3-hydroxymyristoyl)glucosamine acyltransferase, EC 2.3.1.191
   (R)-3-Hydroxytetradecanoyl-[acyl-carrier protein] + UDP-3-O-(3-hydroxytetradecanoyl)-D-glucosamine => acyl carrier protein + H+ + UDP-2,3-bis(3-hydroxytetradecanoyl)glucosamine  (cytoplasm)
   Genes: J052_RS21710

28. Lipid A disaccaride synthase, EC 2.4.1.182
   2,3-Bis(3-hydroxytetradecanoyl)-beta-D-glucosaminyl 1-phosphate + UDP-2,3-bis(3-hydroxytetradecanoyl)glucosamine => H+ + Lipid A Disaccharide + UDP  (cytoplasm)
   Genes: WP_002889374.1 or J052_RS21695

29. Tetraacyldisaccharide 4kinase, EC 2.7.1.130
   ATP + Lipid A Disaccharide => ADP + H+ + 2,3,23-Tetrakis(beta-hydroxymyristoyl)-D-glucosaminyl-1,6-beta-D-glucosamine 1,4-bisphosphate  (cytoplasm)
   Genes: WP_002898174.1 or J052_RS17090

30. UDP-sugar hydrolase, EC 3.6.1.45
   H2O + UDP-2,3-bis(3-hydroxytetradecanoyl)glucosamine => 2 H+ + 2,3-Bis(3-hydroxytetradecanoyl)-beta-D-glucosaminyl 1-phosphate + UMP  (cytoplasm)
   Genes: WP_004151320.1 or J052_RS20165

Genes: J052_RS00760, J052_RS09320, WP_002892400.1, WP_004150825.1, J052_RS16250, J052_RS19740, J052_RS15760, WP_002911442.1, J052_RS00720, J052_RS21600, WP_002911505.1, J052_RS00750, J052_RS00755, J052_RS00725, J052_RS17075, WP_002898180.1, J052_RS21730, WP_002889318.1, WP_002918405.1, J052_RS02670, J052_RS10080, WP_002889374.1, J052_RS21695, J052_RS00745, WP_002898174.1, J052_RS17090, J052_RS21710, J052_RS22225, WP_002888632.1, WP_004151320.1, J052_RS20165